tRNA Charging in Escherichia coli str. K-12 substr. MG1655
Subsystem of iJO1366 (MEWorkbench/mewcore), a genome-scale metabolic model of Escherichia coli str. K-12 substr. MG1655. It holds 22 reactions and 24 genes.

1. Glutaminyl-tRNA synthetase, EC 6.1.1.18
   ATP + tRNA(Gln) + L-Glutamine => AMP + Diphosphate + L-Glutaminyl-tRNA(Gln)  (cytoplasm)
   Genes: glnS

2. Arginyl-tRNA synthetase, EC 6.1.1.19
   ATP + L-Arginine + tRNA(Arg) => L-Arginyl-tRNA(Arg) + AMP + Diphosphate  (cytoplasm)
   Genes: argS

3. Alanyl-tRNA synthetase, EC 6.1.1.7
   tRNA(Ala) + ATP + L-Alanine => AMP + L-Alanyl-tRNA(Ala) + Diphosphate  (cytoplasm)
   Genes: alaS

4. Phenylalanyl-tRNA synthetase, EC 6.1.1.20
   L-Phenylalanine + ATP + tRNA(Phe) => AMP + Diphosphate + L-Phenylalanyl-tRNA(Phe)  (cytoplasm)
   Genes: pheT and pheS

5. Lysyl-tRNA synthetase, EC 6.1.1.6
   L-Lysine + ATP + tRNA(Lys) => AMP + Diphosphate + L-Lysine-tRNA (Lys)  (cytoplasm)
   Genes: lysU or lysS

6. Seryl-tRNA synthetase (selenocystein), EC 6.1.1.11
   ATP + L-Serine + tRNA(SeCys) => AMP + Diphosphate + L-Seryl-tRNA(Sec)  (cytoplasm)
   Genes: serS

7. selenocysteine synthase, EC 2.9.1.1
   Selenophosphate + L-Seryl-tRNA(Sec) => H+ + L-Selenocysteinyl-tRNA(Sec) + Phosphate  (cytoplasm)
   Genes: selA

8. Cysteinyl-tRNA synthetase, EC 6.1.1.16
   ATP + L-Cysteine + tRNA(Cys) => AMP + Diphosphate + L-Cysteinyl-tRNA(Cys)  (cytoplasm)
   Genes: cysS

9. Valyl-tRNA synthetase, EC 6.1.1.9
   tRNA(Val) + ATP + L-Valine => AMP + Diphosphate + L-Valyl-tRNA(Val)  (cytoplasm)
   Genes: valS

10. Isoleucyl-tRNA synthetase, EC 6.1.1.5
   ATP + L-Isoleucine + tRNA(Ile) => AMP + Diphosphate + L-Isoleucyl-tRNA(Ile)  (cytoplasm)
   Genes: ileS

11. Methionyl-tRNA synthetase, EC 6.1.1.10
   ATP + tRNA(Met) + L-Methionine => AMP + Diphosphate + L-Methionyl-tRNA (Met)  (cytoplasm)
   Genes: metG

12. Methionyl-tRNA formyltransferase, EC 2.1.2.9
   10-Formyltetrahydrofolate + L-Methionyl-tRNA (Met) => H+ + 5,6,7,8-Tetrahydrofolate + N-Formylmethionyl-tRNA  (cytoplasm)
   Genes: fmt

13. Aspartyl-tRNA synthetase, EC 6.1.1.12
   tRNA(Asp) + L-Aspartate + ATP => L-Aspartyl-tRNA(Asp) + AMP + Diphosphate  (cytoplasm)
   Genes: aspS

14. Histidyl-tRNA synthetase, EC 6.1.1.21
   ATP + tRNA(His) + L-Histidine => AMP + Diphosphate + L-Histidyl-tRNA(His)  (cytoplasm)
   Genes: hisS

15. Seryl-tRNA synthetase, EC 6.1.1.11
   ATP + tRNA(Ser) + L-Serine => AMP + Diphosphate + L-Seryl-tRNA(Ser)  (cytoplasm)
   Genes: serS

16. Prolyl-tRNA synthetase, EC 6.1.1.15
   ATP + L-Proline + tRNA(Pro) => AMP + Diphosphate + L-Prolyl-tRNA(Pro)  (cytoplasm)
   Genes: proS

17. Leucyl-tRNA synthetase, EC 6.1.1.4
   tRNA(Leu) + ATP + L-Leucine => AMP + Diphosphate + L-Leucyl-tRNA(Leu)  (cytoplasm)
   Genes: leuS

18. Asparaginyl-tRNA synthetase, EC 6.1.1.22
   ATP + L-Asparagine + tRNA(Asn) => AMP + Diphosphate + L-Asparaginyl-tRNA(Asn)  (cytoplasm)
   Genes: asnS

19. Tryptophanyl-tRNA synthetase, EC 6.1.1.2
   L-Tryptophan + ATP + tRNA(Trp) => AMP + Diphosphate + L-Tryptophanyl-tRNA(Trp)  (cytoplasm)
   Genes: trpS

20. Threonyl-tRNA synthetase, EC 6.1.1.3
   ATP + tRNA(Thr) + L-Threonine => AMP + Diphosphate + L-Threonyl-tRNA(Thr)  (cytoplasm)
   Genes: thrS

21. Glycyl-tRNA synthetase, EC 6.1.1.14
   Glycine + ATP + tRNA(Gly) => AMP + Diphosphate + Glycyl-tRNA(Gly)  (cytoplasm)
   Genes: glyS and glyQ

22. tyrosyl-tRNA synthetase, EC 6.1.1.1
   L-Tyrosine + ATP + tRNA(Tyr) => L-Tyrosyl-tRNA(Tyr) + AMP + Diphosphate  (cytoplasm)
   Genes: tyrS